Path2Models BMID000000142493: Methane metabolism
Organism: Cardinium endosymbiont cEper1 of Encarsia pergandiella
7 reactions and 8 genes.
The model assigns no subsystems; reactions are grouped by the KEGG pathway of their KEGG reaction, so a group may be only a fragment of its pathway. Arrows are two-way because the pipeline did not curate directions.

reaction | equation | compartment | EC | gene rule | PMID
2-phospho-D-glycerate hydro-lyase (phosphoenolpyruvate-forming) | H2O + phosphoenolpyruvate <-> 2-phospho-D-glycerate | intracellular | 4.2.1.11 | CAHE_0835 | -
2-Phospho-D-glycerate 2,3-phosphomutase | 3-phospho-D-glycerate <-> 2-phospho-D-glycerate | intracellular | 5.4.2.1, 5.4.2.4 | CAHE_0692 | -
Acetate:CoA ligase (AMP-forming) | diphosphate(3-) + AMP + acetyl-CoA(4-) <-> CoA + acetate + ATP | intracellular | 6.2.1.1 | CAHE_0765 | -
pyruvate:ferredoxin 2-oxidoreductase (CoA-acetylating) | H(+) + CO(2) + reduced ferredoxin + acetyl-CoA(4-) <-> CoA + oxidized ferredoxin + pyruvate | intracellular | 1.2.7.-, 1.2.7.1 | CAHE_0047 or CAHE_0063 or CAHE_0453 or CAHE_0581 | -
5,10-Methylenetetrahydrofolate:glycine hydroxymethyltransferase | (6R)-5,10-methylenetetrahydrofolate + H2O + glycine <-> L-serine + (6S)-5,6,7,8-tetrahydrofolate | intracellular | 2.1.2.1 | CAHE_0589 | -
5,10-methylenetetrahydromethanopterin:glycine hydroxymethyltransferase | H2O + glycine + 5,10-methylenetetrahydromethanopterin(3-) <-> L-serine + 5,6,7,8-tetrahydromethanopterin(3-) | intracellular | 2.1.2.-, 2.1.2.1 | CAHE_0589 | -
L-Serine:glyoxylate aminotransferase | L-serine + glyoxylate <-> glycine + 3-hydroxypyruvate | intracellular | 2.6.1.45 | CAHE_0589 | -